Organism: Streptococcus pneumoniae P1031
Category: Metabolite Pathway / Metabolic
Propagated by homology from SMP0002056

Description:
Diacetylchitobiose (also known as N,N'-diacetylchitobiose and chitobiose) is a sole source of carbon for E.coli. PTS system mannitol-specific EIICBA component facilitates the imports of diacetylchitobiose as well as the phosphorylation to diacetylchitobiose 6'-phosphate. Later on, diacetylchitobiose 6'-phosphate is hydrolyzed to N-monoacetylchitobiose 6'-phosphate, which also produce acetic acid. N-monoacetylchitobiose 6'-phosphate undergoes further hydrolyzation to form N-Acetyl-D-Glucosamine 6-Phosphate and glucosamine by monoacetylchitobiose-6-phosphate hydrolase.

Pathway: Chitobiose Degradation (SMP0470343)